AGORA2 Bifidobacterium animalis subsp lactis B420: Pentose phosphate pathway
Organism: Bifidobacterium animalis subsp lactis B420
17 reactions and 20 genes.

- ATP + 2-deoxy-D-ribose => 2-deoxy-D-ribose 5-phosphate(2-) + ADP + H+ in the cytosol. Deoxyribokinase (EC 2.7.1.15), encoded by WP_004219087.1 or W7Y_RS07430.
- Sedoheptulose 1,7-bisphosphate <=> Dihydroxyacetone phosphate + D-Erythrose 4-phosphate in the cytosol. Sedoheptulose 1,7-bisphosphate D-glyceraldehyde-3-phosphate-lyase (EC 4.1.2.13), encoded by W7Y_RS00635.
- Glyceraldehyde 3-phosphate + Sedoheptulose 7-phosphate <=> D-Erythrose 4-phosphate + D-Fructose 6-phosphate in the cytosol. Transaldolase (EC 2.2.1.2), encoded by 1168290.3.833_41.peg.
- D-Erythrose 4-phosphate + D-xylulose 5-phosphate(2-) <=> D-Fructose 6-phosphate + Glyceraldehyde 3-phosphate in the cytosol. Transketolase (EC 2.2.1.1), encoded by 1168290.3.832_42.peg.
- phosphate + D-xylulose 5-phosphate(2-) <=> Acetyl phosphate + Glyceraldehyde 3-phosphate + H2O in the cytosol. phosphoketolase (EC 4.1.2.9), no gene assigned.
- H+ + Thiamine diphosphate + D-xylulose 5-phosphate(2-) <=> alpha,beta-Dihydroxyethyl-ThDP + Glyceraldehyde 3-phosphate in the cytosol. D-xylulose-5-phosphate:thiamin diphosphate glycolaldehydetransferase, encoded by WP_004218838.1.
- alpha-D-Ribose 5-phosphate + D-xylulose 5-phosphate(2-) <=> Glyceraldehyde 3-phosphate + Sedoheptulose 7-phosphate in the cytosol. Transketolase (EC 2.2.1.1), encoded by 1168290.3.832_42.peg.
- 6-phospho-D-glucono-1,5-lactone + H2O => 6-Phospho-D-gluconate + H+ in the cytosol. 6-Phosphogluconolactonase (EC 3.1.1.31), encoded by 1168290.3.1030_31.peg.
- 6-Phospho-D-gluconate + NADP+ => CO2 + NADPH + D-ribulose 5-phosphate(2-) in the cytosol. Phosphogluconate Dehydrogenase (EC 1.1.1.351, 1.1.1.44), encoded by 1168290.3.1031_18.peg.
- D-ribulose 5-phosphate(2-) <=> D-xylulose 5-phosphate(2-) in the cytosol. Ribulose 5-Phosphate 3-Epimerase (EC 5.1.3.1), encoded by (W7Y_RS03910 or WP_004217990.1) or W7Y_RS06830.
- alpha-D-Ribose 5-phosphate <=> D-ribulose 5-phosphate(2-) in the cytosol. Ribose-5-Phosphate Isomerase (EC 5.3.1.6), no gene assigned.
- alpha-D-Ribose 1-phosphate <=> alpha-D-Ribose 5-phosphate in the cytosol. Phosphopentomutase (EC 5.4.2.-, 5.4.2.2, 5.4.2.7), encoded by WP_004218058.1.
- ATP + alpha-D-Ribose 5-phosphate <=> AMP + H+ + 5-Phospho-alpha-D-ribose 1-diphosphate in the cytosol. Phosphoribosylpyrophosphate Synthetase (EC 2.7.6.1), encoded by W7Y_RS07425 or W7Y_RS03670 or WP_004269239.1 or WP_004218051.1.
- ATP + D-ribose => ADP + H+ + alpha-D-Ribose 5-phosphate in the cytosol. Ribokinase (EC 2.7.1.15), encoded by WP_004219087.1 or W7Y_RS07430.
- ATP + D-ribulose => ADP + H+ + D-ribulose 5-phosphate(2-) in the cytosol. D-Ribulokinase (EC 2.7.1.47), encoded by W7Y_RS00325 or (WP_004218593.1 or W7Y_RS06145).
- ATP + L-Ribulose => ADP + H+ + L-Ribulose 5-phosphate in the cytosol. L-ribulokinase (L-ribulose) (EC 2.7.1.16), encoded by W7Y_RS00325.
- ATP + D-xylulose => ADP + H+ + D-xylulose 5-phosphate(2-) in the cytosol. Xylulokinase (EC 2.7.1.17), encoded by W7Y_RS02600.